Pathway: Arginine and proline metabolism - Aeromonas salmonicida O23A
KEGG pathway aeo00330
Organism: Aeromonas salmonicida O23A (Prokaryotes > Bacteria > other Gammaproteobacteria > Aeromonas)
Projected from a reference pathway through KEGG orthologs, so not all of it need apply to this organism.
Class: Metabolism > Amino acid metabolism

## Proline biosynthesis, glutamate => proline (module M00015, complete in this genome)
1) L-Glutamate => L-Glutamyl 5-phosphate. ATP + L-Glutamate <=> ADP + L-Glutamyl 5-phosphate (R00239, EC 2.7.2.11). Catalysed by glutamate 5-kinase: O23A_p0060.
2) L-Glutamyl 5-phosphate => L-Glutamate 5-semialdehyde. L-Glutamate 5-semialdehyde + Orthophosphate + NADP+ <=> L-Glutamyl 5-phosphate + NADPH + H+ (R03313, EC 1.2.1.41). Catalysed by glutamate-5-semialdehyde dehydrogenase: O23A_p0061.
3) L-Glutamate 5-semialdehyde <=> (S)-1-Pyrroline-5-carboxylate. L-Glutamate 5-semialdehyde <=> (S)-1-Pyrroline-5-carboxylate + H2O (R03314). Non-enzymatic.
4) (S)-1-Pyrroline-5-carboxylate <=> L-Proline. L-Proline + NADP+ <=> (S)-1-Pyrroline-5-carboxylate + NADPH + H+ (R01251, EC 1.5.1.2). Catalysed by pyrroline-5-carboxylate reductase: O23A_p4324.

## Proline degradation, proline => glutamate (module M00970, complete in this genome)
1) L-Proline => (S)-1-Pyrroline-5-carboxylate. L-Proline + Quinone <=> (S)-1-Pyrroline-5-carboxylate + Hydroquinone (R01253, EC 1.5.5.2). Catalysed by RHH-type transcriptional regulator, proline utilization regulon repressor / proline dehydrogenase / delta 1-pyrroline-5-carboxylate dehydrogenase: O23A_p2833.
2) (S)-1-Pyrroline-5-carboxylate <=> L-Glutamate 5-semialdehyde. L-Glutamate 5-semialdehyde <=> (S)-1-Pyrroline-5-carboxylate + H2O (R03314). Non-enzymatic.
3) L-Glutamate 5-semialdehyde => L-Glutamate. L-Glutamate 5-semialdehyde + NADP+ + H2O <=> L-Glutamate + NADPH + H+ (R13148, EC 1.2.1.88). Catalysed by RHH-type transcriptional regulator, proline utilization regulon repressor / proline dehydrogenase / delta 1-pyrroline-5-carboxylate dehydrogenase: O23A_p2833.

## Arginine succinyltransferase pathway, arginine => glutamate (module M00879, partly present)
1) L-Arginine => N2-Succinyl-L-arginine. Succinyl-CoA + L-Arginine <=> CoA + N2-Succinyl-L-arginine (R00832, EC 2.3.1.109). Catalysed by arginine N-succinyltransferase: O23A_p0308.
2) N2-Succinyl-L-arginine => N2-Succinyl-L-ornithine. N2-Succinyl-L-arginine + 2 H2O <=> N2-Succinyl-L-ornithine + CO2 + 2 Ammonia (R04189, EC 3.5.3.23). Catalysed by succinylarginine dihydrolase: O23A_p2393.
3) N2-Succinyl-L-ornithine => N-Succinyl-L-glutamate 5-semialdehyde. Reaction R04217. No gene is listed for this step.
4) N-Succinyl-L-glutamate 5-semialdehyde => N-Succinyl-L-glutamate. N-Succinyl-L-glutamate 5-semialdehyde + NAD+ + H2O <=> N-Succinyl-L-glutamate + NADH + H+ (R05049, EC 1.2.1.71). Catalysed by succinylglutamic semialdehyde dehydrogenase: O23A_p0309.
5) N-Succinyl-L-glutamate => L-Glutamate. N-Succinyl-L-glutamate + H2O <=> L-Glutamate + Succinate (R00411, EC 3.5.1.96). Catalysed by succinylglutamate desuccinylase: O23A_p0679.

## Further reactions
* L-Arginine => Agmatine. L-Arginine <=> Agmatine + CO2 (R00566, EC 4.1.1.19). Catalysed by arginine decarboxylase: O23A_p1952.
* gamma-L-Glutamylputrescine => gamma-Glutamyl-gamma-aminobutyraldehyde. gamma-L-Glutamylputrescine + H2O + Oxygen <=> gamma-Glutamyl-gamma-aminobutyraldehyde + Ammonia + Hydrogen peroxide (R07415, EC 1.4.3.-). Catalysed by gamma-glutamylputrescine oxidase: O23A_p2284, O23A_p4447.
* (S)-1-Pyrroline-5-carboxylate <=> L-Proline. L-Proline + NAD+ <=> (S)-1-Pyrroline-5-carboxylate + NADH + H+ (R01248, EC 1.5.1.2). Catalysed by pyrroline-5-carboxylate reductase: O23A_p4324.
* L-Ornithine => Putrescine. L-Ornithine <=> Putrescine + CO2 (R00670, EC 4.1.1.17). Catalysed by ornithine decarboxylase: O23A_p0420.
* 4-Guanidinobutanamide => 4-Guanidinobutanoate. 4-Guanidinobutanamide + H2O <=> 4-Guanidinobutanoate + Ammonia (R03180, EC 3.5.1.4). Catalysed by amidase: O23A_p4339.
* 4-Guanidinobutanal => 4-Guanidinobutanoate. 4-Guanidinobutanal + NAD+ + H2O <=> 4-Guanidinobutanoate + NADH + H+ (R03177, EC 1.2.1.54). Catalysed by 4-guanidinobutyraldehyde dehydrogenase / NAD-dependent aldehyde dehydrogenase: O23A_p3467.
* Agmatine => N-Carbamoylputrescine. Agmatine + H2O <=> N-Carbamoylputrescine + Ammonia (R01416, EC 3.5.3.12). Catalysed by agmatine deiminase: O23A_p4338.
* 4-Aminobutyraldehyde => 4-Aminobutanoate. 4-Aminobutyraldehyde + NAD+ + H2O <=> 4-Aminobutanoate + NADH + H+ (R02549, EC 1.2.1.-). Catalysed by 4-guanidinobutyraldehyde dehydrogenase / NAD-dependent aldehyde dehydrogenase: O23A_p3467.
* Putrescine => N-Acetylputrescine. Acetyl-CoA + Putrescine <=> CoA + N-Acetylputrescine (R01154, EC 2.3.1.57). Catalysed by diamine N-acetyltransferase: O23A_p0880.
* Putrescine => 4-Aminobutyraldehyde. Putrescine + Pyruvate <=> 4-Aminobutyraldehyde + L-Alanine (R08714, EC 2.6.1.113). Catalysed by putrescine---pyruvate transaminase: O23A_p3875.
* Spermidine => 4-Aminobutyraldehyde. Spermidine + Oxygen + H2O <=> 1,3-Diaminopropane + 4-Aminobutyraldehyde + Hydrogen peroxide (R01914, EC 1.5.99.6). Catalysed by spermidine dehydrogenase: O23A_p2232.
* Spermidine => 4-Aminobutyraldehyde. Spermidine + Acceptor + H2O <=> 1,3-Diaminopropane + 4-Aminobutyraldehyde + Reduced acceptor (R01915, EC 1.5.99.6). Catalysed by spermidine dehydrogenase: O23A_p2232.
* Creatinine => N-Methylhydantoin. Creatinine + H2O <=> N-Methylhydantoin + Ammonia (R02922, EC 3.5.4.21). Catalysed by cytosine/creatinine deaminase: O23A_p3688.
* L-Glutamate 5-semialdehyde => L-Glutamate. L-Glutamate 5-semialdehyde + NAD+ + H2O <=> L-Glutamate + NADH + H+ (R00245, EC 1.2.1.88). Catalysed by RHH-type transcriptional regulator, proline utilization regulon repressor / proline dehydrogenase / delta 1-pyrroline-5-carboxylate dehydrogenase: O23A_p2833.
* (S)-1-Pyrroline-5-carboxylate => L-Glutamate. (S)-1-Pyrroline-5-carboxylate + NAD+ + 2 H2O <=> L-Glutamate + NADH + H+ (R00707, EC 1.2.1.88). Catalysed by RHH-type transcriptional regulator, proline utilization regulon repressor / proline dehydrogenase / delta 1-pyrroline-5-carboxylate dehydrogenase: O23A_p2833.
* L-1-Pyrroline-3-hydroxy-5-carboxylate => Hydroxyproline. Hydroxyproline + NAD+ <=> L-1-Pyrroline-3-hydroxy-5-carboxylate + NADH + H+ (R03291, EC 1.5.1.2). Catalysed by pyrroline-5-carboxylate reductase: O23A_p4324.
* L-1-Pyrroline-3-hydroxy-5-carboxylate => Hydroxyproline. Hydroxyproline + NADP+ <=> L-1-Pyrroline-3-hydroxy-5-carboxylate + NADPH + H+ (R03293, EC 1.5.1.2). Catalysed by pyrroline-5-carboxylate reductase: O23A_p4324.
* L-4-Hydroxyglutamate semialdehyde => L-erythro-4-Hydroxyglutamate. L-erythro-4-Hydroxyglutamate + NADH + H+ <=> L-4-Hydroxyglutamate semialdehyde + NAD+ + H2O (R05051, EC 1.2.1.88). Catalysed by RHH-type transcriptional regulator, proline utilization regulon repressor / proline dehydrogenase / delta 1-pyrroline-5-carboxylate dehydrogenase: O23A_p2833.
* L-erythro-4-Hydroxyglutamate => (4R)-4-Hydroxy-2-oxoglutarate. L-erythro-4-Hydroxyglutamate + 2-Oxoglutarate <=> (4R)-4-Hydroxy-2-oxoglutarate + L-Glutamate (R05052, EC 2.6.1.1). Catalysed by aspartate aminotransferase: O23A_p0762.
* L-1-Pyrroline-3-hydroxy-5-carboxylate => L-erythro-4-Hydroxyglutamate. L-1-Pyrroline-3-hydroxy-5-carboxylate + NAD+ + 2 H2O <=> L-erythro-4-Hydroxyglutamate + NADH + H+ (R04444, EC 1.2.1.88). Catalysed by RHH-type transcriptional regulator, proline utilization regulon repressor / proline dehydrogenase / delta 1-pyrroline-5-carboxylate dehydrogenase: O23A_p2833.
* L-1-Pyrroline-3-hydroxy-5-carboxylate => L-erythro-4-Hydroxyglutamate. L-1-Pyrroline-3-hydroxy-5-carboxylate + NADP+ + 2 H2O <=> L-erythro-4-Hydroxyglutamate + NADPH + H+ (R04445, EC 1.2.1.88). Catalysed by RHH-type transcriptional regulator, proline utilization regulon repressor / proline dehydrogenase / delta 1-pyrroline-5-carboxylate dehydrogenase: O23A_p2833.

## Modules complete in this genome
* Proline biosynthesis, glutamate => proline (M00015)
* Proline degradation, proline => glutamate (M00970)
